# Cardiolipin Biosynthesis CL(18:0/22:5(7Z,10Z,13Z,16Z,19Z)/16:0/20:4(5Z,8Z,11Z,14Z)) (SMP0213490, PW215183)

Organism: Homo sapiens
Category: Metabolite Pathway / Metabolic

## Description
Cardiolipin (CL) is an important component of the inner mitochondrial membrane where it constitutes about 20% of the total lipid composition. It is essential for the optimal function of numerous enzymes that are involved in mitochondrial energy metabolism (Wikipedia). Cardiolipin biosynthesis occurs mainly in the mitochondria, but there also exists an alternative synthesis route for CDP-diacylglycerol that takes place in the endoplasmic reticulum. This second route may supplement this pathway. All membrane-localized enzymes are coloured dark green in the image. First, dihydroxyacetone phosphate (or glycerone phosphate) from glycolysis is used by the cytosolic enzyme glycerol-3-phosphate dehydrogenase [NAD(+)] to synthesize sn-glycerol 3-phosphate. Second, the mitochondrial outer membrane enzyme glycerol-3-phosphate acyltransferase esterifies an acyl-group to the sn-1 position of sn-glycerol 3-phosphate to form 1-acyl-sn-glycerol 3-phosphate (lysophosphatidic acid or LPA). Third, the enzyme 1-acyl-sn-glycerol-3-phosphate acyltransferase converts LPA into phosphatidic acid (PA or 1,2-diacyl-sn-glycerol 3-phosphate) by esterifying an acyl-group to the sn-2 position of the glycerol backbone. PA is then transferred to the inner mitochondrial membrane to continue cardiolipin synthesis. Fourth, magnesium-dependent phosphatidate cytidylyltransferase catalyzes the conversion of PA into CDP-diacylglycerol. Fifth, CDP-diacylglycerol--glycerol-3-phosphate 3-phosphatidyltransferase synthesizes phosphatidylglycerophosphate (PGP). Sixth, phosphatidylglycerophosphatase and protein-tyrosine phosphatase dephosphorylates PGP to form phosphatidylglycerol (PG). Last, cardiolipin synthase catalyzes the synthesis of cardiolipin by transferring a phosphatidyl group from a second CDP-diacylglycerol to PG. It requires a divalent metal cation cofactor.

## Proteins
Glycerol-3-phosphate dehydrogenase [NAD(+)], cytoplasmic (GPD1, P21695); 1-Acyl-sn-glycerol-3-phosphate acyltransferase epsilon (AGPAT5, Q9NUQ2); Phosphatidate cytidylyltransferase 2 (CDS2, O95674); CDP-diacylglycerol--glycerol-3-phosphate 3-phosphatidyltransferase, mitochondrial (PGS1, Q32NB8); Phosphatidylglycerophosphatase and protein-tyrosine phosphatase 1 (PTPMT1, Q8WUK0); Cardiolipin synthase (CRLS1, Q9UJA2); Glycerol-3-phosphate acyltransferase

## Genes in the diagram
GPAM

## Metabolites
CDP-DG(16:0/20:4(5Z,8Z,11Z,14Z)); CDP-DG(18:0/22:5(7Z,10Z,13Z,16Z,19Z)); Clupanodonoyl-CoA; Coenzyme A; Cytidine monophosphate; Cytidine triphosphate; Dihydroxyacetone phosphate; Glycerol 3-phosphate; Heptadecanoyl-CoA; Hydrogen Ion; LysoPA(18:0/0:0); NAD; NADH; PA(18:0/22:5(7Z,10Z,13Z,16Z,19Z)); PG(16:0/16:0); PGP(18:0/22:5(7Z,10Z,13Z,16Z,19Z)); Phosphate; Pyrophosphate; Water

## Reactions among these elements
1. Dihydroxyacetone phosphate + NADH => Glycerol 3-phosphate + NAD; enzyme: Glycerol-3-phosphate dehydrogenase [NAD(+)], cytoplasmic (GPD1)
2. LysoPA(18:0/0:0) + Clupanodonoyl-CoA => PA(18:0/22:5(7Z,10Z,13Z,16Z,19Z)) + Coenzyme A; enzyme: 1-Acyl-sn-glycerol-3-phosphate acyltransferase epsilon (AGPAT5)
3. Cytidine triphosphate + PA(18:0/22:5(7Z,10Z,13Z,16Z,19Z)) => Pyrophosphate + CDP-DG(18:0/22:5(7Z,10Z,13Z,16Z,19Z)); enzyme: Phosphatidate cytidylyltransferase 2 (CDS2)
4. CDP-DG(18:0/22:5(7Z,10Z,13Z,16Z,19Z)) + Glycerol 3-phosphate => PGP(18:0/22:5(7Z,10Z,13Z,16Z,19Z)) + Cytidine monophosphate; enzyme: CDP-diacylglycerol--glycerol-3-phosphate 3-phosphatidyltransferase, mitochondrial (PGS1)

## References
PMID 16678169, PMID 21173190, PMID 22409430, PMID 18238778, PMID 16460752, PMID 24549054, PMID 7772607, PMID 14702039, PMID 17974005